One subsystem of 1382926.3 (emmamglass/PATHGENN), a genome-scale metabolic model of Helicobacter pylori oki828: 15 reactions and 10 genes.
The model file names no subsystems; reactions are grouped by the subsystem or pathway that their identifiers have in BiGG, VMH, KEGG or MetaCyc, so a group may be only a fragment of its pathway.
The model names genes by KEGG entries, such as hpo:HMPREF4655_21105. These are probably homologs, not this organism's own genes.

- Lecithin + H2O <=> 2-Lysolecithin + Fatty acid + H+ in the cytosol. Phosphatidylcholine 2-acylhydrolase (EC 3.1.1.4), encoded by hpo:HMPREF4655_21105.
- H2O + Lecithin <=> 3-Lysolecithin + H+ + Fatty acid in the cytosol. Phosphatidylcholine 1-acylhydrolase (EC 3.1.1.32), encoded by hpo:HMPREF4655_21105.
- ps_BS + H2O <=> 2-Acyl-sn-glycero-3-phosphoserine + Carboxylic acid + H+ in the cytosol. Phosphatidylserine 1-acylhydrolase (EC 3.1.1.32), encoded by hpo:HMPREF4655_21105.
- Phosphatidylethanolamine + H2O <=> L-2-Lysophosphatidylethanolamine + Carboxylic acid + H+ in the cytosol. Phosphatidylethanolamine 2-acylhydrolase (EC 3.1.1.4), encoded by hpo:HMPREF4655_21105.
- H2O + Phosphatidylethanolamine <=> L-1-Lysophosphatidylethanolamine + Carboxylic acid + H+ in the cytosol. Phosphatidylethanolamine 1-acylhydrolase (EC 3.1.1.32), encoded by hpo:HMPREF4655_21105.
- H2O + Lecithin <=> Choline + H+ + 1,2-diacyl-sn-glycerol 3-phosphate in the cytosol. Phosphatidylcholine phosphatidohydrolase (EC 3.1.4.4), encoded by hmr:Hipma_0927.
- CDP-diacylglycerol + H2O <=> CMP + 2 H+ + 1,2-diacyl-sn-glycerol 3-phosphate in the cytosol. CDPdiacylglycerol phosphatidylhydrolase (EC 3.6.1.26), encoded by hpyh:HPOKI828_04430.
- H2O + Phosphatidylethanolamine <=> H+ + Aminoethanol + 1,2-diacyl-sn-glycerol 3-phosphate in the cytosol. Phosphatidylethanolamine phosphatidohydrolase (EC 3.1.4.4), encoded by hmr:Hipma_0927.
- CTP + 1,2-diacyl-sn-glycerol 3-phosphate <=> PPi + CDP-diacylglycerol in the cytosol. CTP:phosphatidate cytidyltransferase (EC 2.7.7.41), encoded by hpyh:HPOKI828_01160.
- Glycerol-3-phosphate + CDP-diacylglycerol <=> CMP + H+ + Phosphatidylglycerophosphate in the cytosol. CDPdiacylglycerol:sn-glycerol-3-phosphate 3-phosphatidyltransferase (EC 2.7.8.5), encoded by hpye:HPOKI154_02265.
- Phosphatidylglycerophosphate + H2O <=> Phosphate + Phosphatidylglycerol in the cytosol. Phosphatidylglycerophosphate phosphohydrolase (EC 3.1.3.27), encoded by hpyd:HPOKI128_03500.
- 2 Phosphatidylglycerol <=> Glycerol + Cardiolipin in the cytosol. cardiolipin synthase (EC 2.7.8.-), encoded by acit:HPK19_19135.
- H+ + ps_BS <=> CO2 + Phosphatidylethanolamine in the cytosol. Phsophatidyl-L-serine carboxy-lyase (EC 4.1.1.65), encoded by hpyh:HPOKI828_06875 or lbj:LBJ_1632.
- NAD + Glycerol-3-phosphate <=> NADH + H+ + Glycerone-phosphate in the cytosol. 1.1.1.8-RXN (EC 1.1.1.94), encoded by hpye:HPOKI154_04900.
- NADP + Glycerol-3-phosphate <=> NADPH + H+ + Glycerone-phosphate in the cytosol. Glycerol-3-Phosphate Dehydrogenase (Nad(P)+)-(Nadp) (EC 1.1.1.94), encoded by hpye:HPOKI154_04900.

Genes: hpyd:HPOKI128_03500, hpyh:HPOKI828_04430, acit:HPK19_19135, hpo:HMPREF4655_21105, hmr:Hipma_0927, hpyh:HPOKI828_06875, lbj:LBJ_1632, hpyh:HPOKI828_01160, hpye:HPOKI154_02265, hpye:HPOKI154_04900

Subsystem: Glycerophospholipid metabolism